metaCycRxns (SysBioChalmers/RAVEN): heparan sulfate biosynthesis (late stages)
Organism: an organism or community that the file does not name
13 reactions.

reaction | equation | compartment | EC | gene rule | PMID
2.4.1.223-RXN | 3-O-(beta-D-glucuronosyl-(1->3)-beta-D-galactosyl-(1->3)-beta-D-galactosyl-(1->4)-beta-D-xylosyl)-L-serine residue + UDP-N-acetylglucosamine => 3-O-(N-acetyl-alpha-D-glucosaminyl-(1->4)-beta-D-glucuronosyl-(1->3)-beta-D-galactosyl-(1->3)-beta-D-galactosyl-(1->4)-beta-D-xylosyl)-L-serine residue + H+ + UDP | several | 2.4.1.223 | - | -
2.4.1.225-RXN: N-acetylglucosaminyl-proteoglycan 4-beta-glucuronosyltransferase | 3-O-(N-acetyl-alpha-D-glucosaminyl-(1->4)-beta-D-glucuronosyl-(1->3)-beta-D-galactosyl-(1->3)-beta-D-galactosyl-(1->4)-beta-D-xylosyl)-L-serine residue + UDPglucuronate => GlcA-GlcNAc-GlcA-Gal-Gal-Xyl-Protein + H+ + UDP | several | 2.4.1.225 | - | -
2.4.1.224-RXN: UDP-N-acetyl-D-glucosamine:beta-D-glucuronosyl-(1->4)-N-acetyl-alpha-D-glucosaminyl-proteoglycan 4-alpha-N-acetylglucosaminyltransferase | GlcA-GlcNAc-GlcA-Gal-Gal-Xyl-Protein + UDP-N-acetylglucosamine => GlcNAc-GlcA-GlcNAc-GlcA-Gal-Gal-Xyl-Core + H+ + UDP | several | 2.4.1.224 | - | -
RXN-16327 | GlcNAc-GlcA-GlcNAc-GlcA-Gal-Gal-Xyl-Core => Heparan | several | - | - | -
5.1.3.17-RXN: C-5 uronosyl epimerase | Heparan-sulfate-D-glucuronate <=> Heparan-sulfate-L-iduronate | several | 5.1.3.17 | - | -
RXN-11558: [heparan sulfate]-uronosyl-2-O-sulfotransferase | Heparan-sulfate-L-iduronate + 3-phosphoadenylylsulfate => Adenosine 3-5-bisphosphate + Heparan-sulfate-L-IdoA-2S + H+ | several | - | - | -
RXN-11557: heparan sulfate N-deacetylase | Heparan-NAc-Glc + H2O => Acetate + HEPARIN-GLUCOSAMINE + H+ | several | - | - | 9565617, 9890952
2.8.2.30-RXN: 3'-phosphoadenylyl-sulfate:[heparan sulfate]-glucosamine 3-sulfotransferase | HEPARIN-GLUCOSAMINE + 3-phosphoadenylylsulfate => Adenosine 3-5-bisphosphate + HEPARIN-GLUCOSAMINE-3-O-SULFATE + H+ | several | 2.8.2.30 | - | -
HEPARITIN-SULFOTRANSFERASE-RXN: 3'-phosphoadenylyl-sulfate:N-desulfoheparin N-sulfotransferase | HEPARIN-GLUCOSAMINE + 3-phosphoadenylylsulfate => Adenosine 3-5-bisphosphate + Heparan-sulfate-D-GlcNS | several | 2.8.2.8 | - | -
2.8.2.29-RXN: 3'-phosphoadenylyl-sulfate:[heparan sulfate]-glucosamine 3-sulfotransferase | Heparan-sulfate-D-GlcNS + 3-phosphoadenylylsulfate => Adenosine 3-5-bisphosphate + Heparan-sulfate-3-N-disulfate + H+ | several | 2.8.2.29 | - | -
2.8.2.23-RXN: 3'-phosphoadenylyl-sulfate:[heparan sulfate]-glucosamine 3-sulfotransferase | Heparan-sulfate-D-GlcNS + 3-phosphoadenylylsulfate => Adenosine 3-5-bisphosphate + Heparan-sulfate-3-N-disulfate + H+ | several | 2.8.2.23 | - | -
RXN-11562: [heparan-sulfate]-6-O-sulfotransferase | Heparan-sulfate-D-GlcNS + 3-phosphoadenylylsulfate => Adenosine 3-5-bisphosphate + Heparan-GlcN-6-N-bisulfate + H+ | several | - | - | -
RXN-11563 | Heparan-GlcN-6-N-bisulfate + 3-phosphoadenylylsulfate => Adenosine 3-5-bisphosphate + Heparan-Glc-N-3-6-trisulfate + H+ | several | - | - | -